EMBL GEMs Corynebacterium ammoniagenes DSM 20306 DSM 20306 9 6: Glyoxylate and dicarboxylate metabolism
Organism: Corynebacterium ammoniagenes DSM 20306 DSM 20306 9 6
4 reactions and 5 genes.
The model file names no subsystems; reactions are grouped by the subsystem or pathway that their identifiers have in BiGG, VMH, KEGG or MetaCyc, so a group may be only a fragment of its pathway.

reaction | equation | compartment | EC | gene rule | PMID
GLYCTO1: Glycolate oxidase | Glycolate + O2 → Glyoxylate + Hydrogen peroxide | cytosol | 1.1.3.15 | WP_003849458.1 | -
GLXO1: Glyoxylate oxidase | Glyoxylate + H2O + NAD+ → 2 H+ + NADH + Oxalate | cytosol | - | WP_003846934.1 or WP_003848197.1 or WP_040355583.1 | -
SPT_syn: Serine-glyoxilate aminotransferase | Glyoxylate + L-Serine ⇌ Glycine + Hydroxypyruvate | cytosol | 2.6.1.45 | - | -
GLYO1: Glycine oxidase | Glycine + H2O + O2 → Glyoxylate + Hydrogen peroxide + Ammonium | cytosol | 1.4.3.19, 1.4.3.3 | WP_003849462.1 | -